Pathway: Nucleotide metabolism - Sulfurimonas marina
KEGG pathway smax01232
Organism: Sulfurimonas marina (Prokaryotes > Bacteria > Campylobacterota > Sulfurimonas)
Genes are placed on KEGG's reference pathway by orthology. The organism may not use every step.
Only part of this genome's gene assignments is listed here.
Class: Pathway map

Deoxyribonucleotide biosynthesis, ADP/GDP/CDP/UDP => dATP/dGTP/dCTP/dUTP (module M00053, complete in this genome):
Step 1: ADP => dADP. dADP + Thioredoxin disulfide + H2O <=> Thioredoxin + ADP (R02017, EC 1.17.4.1). Catalysed by ribonucleoside-diphosphate reductase alpha chain: FJR03_11425; ribonucleoside-diphosphate reductase beta chain: FJR03_00060.
Step 2: dADP <=> dATP. ATP + dADP <=> ADP + dATP (R01137, EC 2.7.4.6). Catalysed by nucleoside-diphosphate kinase: FJR03_01945.
Step 3: New starting compound: GDP => dGDP. dGDP + Thioredoxin disulfide + H2O <=> GDP + Thioredoxin (R02019, EC 1.17.4.1). Catalysed by ribonucleoside-diphosphate reductase alpha chain: FJR03_11425; ribonucleoside-diphosphate reductase beta chain: FJR03_00060.
Step 4: dGDP <=> dGTP. ATP + dGDP <=> ADP + dGTP (R01857, EC 2.7.4.6). Catalysed by nucleoside-diphosphate kinase: FJR03_01945.
Step 5: New starting compound: CDP => dCDP. dCDP + Thioredoxin disulfide + H2O <=> Thioredoxin + CDP (R02024, EC 1.17.4.1). Catalysed by ribonucleoside-diphosphate reductase alpha chain: FJR03_11425; ribonucleoside-diphosphate reductase beta chain: FJR03_00060.
Step 6: dCDP <=> dCTP. ATP + dCDP <=> ADP + dCTP (R02326, EC 2.7.4.6). Catalysed by nucleoside-diphosphate kinase: FJR03_01945.
Step 7: New starting compound: UDP <=> dUDP. dUDP + Thioredoxin disulfide + H2O <=> Thioredoxin + UDP (R02018, EC 1.17.4.1). Catalysed by ribonucleoside-diphosphate reductase alpha chain: FJR03_11425; ribonucleoside-diphosphate reductase beta chain: FJR03_00060.
Step 8: dUDP <=> dUTP. ATP + dUDP <=> ADP + dUTP (R02331, EC 2.7.4.6). Catalysed by nucleoside-diphosphate kinase: FJR03_01945.

Guanine ribonucleotide biosynthesis, IMP => GDP,GTP (module M00050, complete in this genome):
Step 1: IMP => Xanthosine 5'-phosphate. IMP + NAD+ + H2O <=> Xanthosine 5'-phosphate + NADH + H+ (R01130, EC 1.1.1.205). Catalysed by IMP dehydrogenase: guaB (FJR03_04325).
Step 2: Xanthosine 5'-phosphate => GMP. ATP + Xanthosine 5'-phosphate + Ammonia <=> AMP + Diphosphate + GMP (R01230, EC 6.3.5.2). Catalysed by GMP synthase (glutamine-hydrolysing): guaA (FJR03_09355). Alternatively: ATP + Xanthosine 5'-phosphate + L-Glutamine + H2O <=> AMP + Diphosphate + GMP + L-Glutamate (R01231, EC 6.3.5.2). Catalysed by GMP synthase (glutamine-hydrolysing): guaA.
Step 3: GMP <=> GDP. ATP + GMP <=> ADP + GDP (R00332, EC 2.7.4.8). Catalysed by guanylate kinase: FJR03_01810.
Step 4: GDP <=> GTP. ATP + GDP <=> ADP + GTP (R00330, EC 2.7.4.6). Catalysed by nucleoside-diphosphate kinase: FJR03_01945.

Pyrimidine ribonucleotide biosynthesis, UMP => UDP/UTP,CDP/CTP (module M00052, complete in this genome):
Step 1: UMP <=> UDP. ATP + UMP <=> ADP + UDP (R00158, EC 2.7.4.22). Catalysed by uridylate kinase: FJR03_04060.
Step 2: UDP <=> UTP. ATP + UDP <=> ADP + UTP (R00156, EC 2.7.4.6). Catalysed by nucleoside-diphosphate kinase: FJR03_01945.
Step 3: UTP => CTP. ATP + UTP + Ammonia <=> ADP + Orthophosphate + CTP (R00571, EC 6.3.4.2). Catalysed by CTP synthase: FJR03_11325. Alternatively: ATP + UTP + L-Glutamine + H2O <=> ADP + Orthophosphate + CTP + L-Glutamate (R00573, EC 6.3.4.2). Catalysed by CTP synthase: FJR03_11325.
Step 4: CTP <=> CDP. ATP + CDP <=> ADP + CTP (R00570, EC 2.7.4.6). Catalysed by nucleoside-diphosphate kinase: FJR03_01945.

Adenine ribonucleotide biosynthesis, IMP => ADP,ATP (module M00049, complete in this genome):
Step 1: IMP => N6-(1,2-Dicarboxyethyl)-AMP. GTP + IMP + L-Aspartate <=> GDP + Orthophosphate + N6-(1,2-Dicarboxyethyl)-AMP (R01135, EC 6.3.4.4). Catalysed by adenylosuccinate synthase: FJR03_10435.
Step 2: N6-(1,2-Dicarboxyethyl)-AMP => AMP. N6-(1,2-Dicarboxyethyl)-AMP <=> Fumarate + AMP (R01083, EC 4.3.2.2). Catalysed by adenylosuccinate lyase: FJR03_11420.
Step 3: AMP <=> ADP. ATP + AMP <=> 2 ADP (R00127, EC 2.7.4.3). Catalysed by adenylate kinase: FJR03_05670, FJR03_05685.
Step 4: ADP <=> ATP. ATP + NDP <=> ADP + Nucleoside triphosphate (R00331, EC 2.7.4.6). Catalysed by nucleoside-diphosphate kinase: FJR03_01945.

Pyrimidine deoxyribonucleotide biosynthesis, UDP => dTTP (module M00938, partly present):
Step 1: UDP <=> dUDP. Reaction R02018 (FJR03_11425, FJR03_00060), as in step 7 of module M00053.
Step 2: dUDP <=> dUTP. Reaction R02331 (FJR03_01945), as in step 8 of module M00053.
Step 3: dUTP => dUMP. Reaction R02100.
Step 4: dUMP => dTMP. Reaction R02101 or R06613.
Step 5: dTMP => dTDP. ATP + dTMP <=> ADP + dTDP (R02094, EC 2.7.4.9). Catalysed by dTMP kinase: FJR03_06110.
Step 6: dTDP <=> dTTP. ATP + dTDP <=> ADP + dTTP (R02093, EC 2.7.4.6). Catalysed by nucleoside-diphosphate kinase: FJR03_01945.

Guanine ribonucleotide degradation, GMP => Urate (module M00959, partly present):
Step 1: GMP => Guanosine. GMP + H2O <=> Guanosine + Orthophosphate (R01227, EC 3.1.3.5). Catalysed by 5'-nucleotidase: FJR03_04345; 5'/3'-nucleotidase: surE (FJR03_08380).
Step 2: Guanosine <=> Guanine. Guanosine + Orthophosphate <=> Guanine + alpha-D-Ribose 1-phosphate (R02147, EC 2.4.2.1). Catalysed by purine/pyrimidine-nucleoside phosphorylase: FJR03_11445.
Step 3: Guanine => Xanthine. Reaction R01676.
Step 4: Xanthine => Urate. Reaction R02103 or R02107.

Further reactions:
IMP => Inosine. IMP + H2O <=> Inosine + Orthophosphate (R01126, EC 3.1.3.5). Catalysed by 5'-nucleotidase: FJR03_04345; 5'/3'-nucleotidase: surE.
AMP => Adenosine. AMP + H2O <=> Adenosine + Orthophosphate (R00183, EC 3.1.3.5). Catalysed by 5'-nucleotidase: FJR03_04345; 5'/3'-nucleotidase: surE.
Inosine <=> Hypoxanthine. Inosine + Orthophosphate <=> Hypoxanthine + alpha-D-Ribose 1-phosphate (R01863, EC 2.4.2.1). Catalysed by purine/pyrimidine-nucleoside phosphorylase: FJR03_11445.
Adenine <=> AMP. AMP + Diphosphate <=> Adenine + 5-Phospho-alpha-D-ribose 1-diphosphate (R00190, EC 2.4.2.7). Catalysed by adenine phosphoribosyltransferase: FJR03_05485.
dGTP => Deoxyguanosine. dGTP + H2O <=> Deoxyguanosine + Triphosphate (R01856, EC 3.1.5.1). Catalysed by dGTPase: dgt (FJR03_00095).
dGMP => Deoxyguanosine. dGMP + H2O <=> Deoxyguanosine + Orthophosphate (R01968, EC 3.1.3.5). Catalysed by 5'-nucleotidase: FJR03_04345; 5'/3'-nucleotidase: surE.
Guanine => GMP. GMP + Diphosphate <=> Guanine + 5-Phospho-alpha-D-ribose 1-diphosphate (R01229, EC 2.4.2.22). Catalysed by xanthine phosphoribosyltransferase: FJR03_01655.
dGMP <=> dGDP. ATP + dGMP <=> ADP + dGDP (R02090, EC 2.7.4.8). Catalysed by guanylate kinase: FJR03_01810.
UMP => Uridine. UMP + H2O <=> Uridine + Orthophosphate (R00963, EC 3.1.3.5). Catalysed by 5'-nucleotidase: FJR03_04345; 5'/3'-nucleotidase: surE.
Uridine <=> Uracil. Uridine + Orthophosphate <=> Uracil + alpha-D-Ribose 1-phosphate (R01876, EC 2.4.2.2). Catalysed by purine/pyrimidine-nucleoside phosphorylase: FJR03_11445.
CMP => Cytidine. CMP + H2O <=> Cytidine + Orthophosphate (R00511, EC 3.1.3.5). Catalysed by 5'-nucleotidase: FJR03_04345; 5'/3'-nucleotidase: surE.
Cytidine <=> Cytosine. Cytidine + Orthophosphate <=> Cytosine + alpha-D-Ribose 1-phosphate (R02296, EC 2.4.2.2). Catalysed by purine/pyrimidine-nucleoside phosphorylase: FJR03_11445.
dCMP => dUMP. dCMP + H2O <=> dUMP + Ammonia (R01663, EC 3.5.4.12). Catalysed by dCMP deaminase: FJR03_10815.
dUMP => dUDP. ATP + dUMP <=> ADP + dUDP (R02098, EC 2.7.4.9). Catalysed by dTMP kinase: FJR03_06110.
dUMP => Deoxyuridine. dUMP + H2O <=> Deoxyuridine + Orthophosphate (R02102, EC 3.1.3.5). Catalysed by 5'-nucleotidase: FJR03_04345; 5'/3'-nucleotidase: surE.
dCMP => Deoxycytidine. dCMP + H2O <=> Deoxycytidine + Orthophosphate (R01664, EC 3.1.3.5). Catalysed by 5'-nucleotidase: FJR03_04345; 5'/3'-nucleotidase: surE.
dTMP => Thymidine. dTMP + H2O <=> Thymidine + Orthophosphate (R01569, EC 3.1.3.5). Catalysed by 5'-nucleotidase: FJR03_04345; 5'/3'-nucleotidase: surE.
Thymidine <=> Thymine. Thymidine + Orthophosphate <=> Thymine + 2-Deoxy-D-ribose 1-phosphate (R01570, EC 2.4.2.2). Catalysed by purine/pyrimidine-nucleoside phosphorylase: FJR03_11445.
Adenosine <=> Adenine. Adenosine + Orthophosphate <=> Adenine + alpha-D-Ribose 1-phosphate (R01561, EC 2.4.2.1). Catalysed by purine/pyrimidine-nucleoside phosphorylase: FJR03_11445.
Xanthine => Xanthosine 5'-phosphate. Xanthosine 5'-phosphate + Diphosphate <=> Xanthine + 5-Phospho-alpha-D-ribose 1-diphosphate (R02142, EC 2.4.2.22). Catalysed by xanthine phosphoribosyltransferase: FJR03_01655.
Xanthosine 5'-phosphate => Xanthosine. Xanthosine 5'-phosphate + H2O <=> Xanthosine + Orthophosphate (R02719, EC 3.1.3.5). Catalysed by 5'-nucleotidase: FJR03_04345; 5'/3'-nucleotidase: surE.
Xanthosine <=> Xanthine. Xanthosine + Orthophosphate <=> Xanthine + alpha-D-Ribose 1-phosphate (R02297, EC 2.4.2.1). Catalysed by purine/pyrimidine-nucleoside phosphorylase: FJR03_11445.
XTP => Xanthosine 5'-phosphate. XTP + H2O <=> Xanthosine 5'-phosphate + Diphosphate (R02720, EC 3.6.1.66). Catalysed by XTP/dITP diphosphohydrolase: rdgB (FJR03_10455).
dIDP <=> dITP. ATP + dIDP <=> ADP + dITP (R03530, EC 2.7.4.6). Catalysed by nucleoside-diphosphate kinase: FJR03_01945.
dITP => 2'-Deoxyinosine 5'-phosphate. dITP + H2O <=> 2'-Deoxyinosine 5'-phosphate + Diphosphate (R03531, EC 3.6.1.66). Catalysed by XTP/dITP diphosphohydrolase: rdgB.
2'-Deoxyinosine 5'-phosphate => Deoxyinosine. 2'-Deoxyinosine 5'-phosphate + H2O <=> Deoxyinosine + Orthophosphate (R12958, EC 3.1.3.5). Catalysed by 5'-nucleotidase: FJR03_04345; 5'/3'-nucleotidase: surE.
IDP <=> ITP. ATP + IDP <=> ADP + ITP (R00722, EC 2.7.4.6). Catalysed by nucleoside-diphosphate kinase: FJR03_01945.
dAMP <=> dADP. ATP + dAMP <=> ADP + dADP (R01547, EC 2.7.4.3). Catalysed by adenylate kinase: FJR03_05670, FJR03_05685.
dAMP => Deoxyadenosine. dAMP + H2O <=> Deoxyadenosine + Orthophosphate (R02088, EC 3.1.3.5). Catalysed by 5'-nucleotidase: FJR03_04345; 5'/3'-nucleotidase: surE.

Modules complete in this genome:
Adenine ribonucleotide biosynthesis, IMP => ADP,ATP (M00049)
Guanine ribonucleotide biosynthesis, IMP => GDP,GTP (M00050)
Pyrimidine ribonucleotide biosynthesis, UMP => UDP/UTP,CDP/CTP (M00052)
Deoxyribonucleotide biosynthesis, ADP/GDP/CDP/UDP => dATP/dGTP/dCTP/dUTP (M00053)
